Nicotinate and nicotinamide metabolism in Simiduia agarivorans SA1 = DSM 21679
Subsystem of KBase model GCF_000305785.2, a genome-scale metabolic model of Simiduia agarivorans SA1 = DSM 21679. It holds 11 reactions and 11 genes.
The model file names no subsystems; reactions are grouped by the subsystem or pathway that their identifiers have in BiGG, VMH, KEGG or MetaCyc, so a group may be only a fragment of its pathway.

- H2O + Nicotinamide ribonucleotide → Phosphate + N-Ribosylnicotinamide in the cytosol. Nicotinamide ribonucleotide phosphohydrolase (EC 3.1.3.5), encoded by M5M_RS03225.
- NAD + NADPH ⇌ NADH + NADP in the cytosol. NADPH:NAD+ oxidoreductase (B-specific) (EC 1.6.1.1, 1.6.1.2, 1.6.1.3), encoded by (M5M_RS01260 and M5M_RS08250) or (M5M_RS11300 and M5M_RS11295) or M5M_RS11305.
- ATP + NAD ⇌ NADP + ADP + H+ in the cytosol. ATP:NAD+ 2'-phosphotransferase (EC 2.7.1.23), encoded by M5M_RS00955.
- O2 + L-Aspartate → H2O2 + H+ + Iminoaspartate in the cytosol. L-aspartate:oxygen oxidoreductase (EC 1.4.3.16), encoded by M5M_RS03345.
- Glycerone-phosphate + Iminoaspartate → 2 H2O + Phosphate + Quinolinate in the cytosol. glycerone phosphate:iminosuccinate alkyltransferase (cyclizing) (EC 2.5.1.72), no gene assigned.
- H+ + PRPP + Quinolinate → CO2 + PPi + Nicotinate ribonucleotide in the cytosol. Nicotinate-nucleotide:pyrophosphate phosphoribosyltransferase (carboxylating) (EC 2.4.2.19), encoded by M5M_RS17615.
- H2O + Nicotinate ribonucleotide → Phosphate + Nicotinate D-ribonucleoside in the cytosol. Nicotinate D-ribonucleotide phosphohydrolase (EC 3.1.3.5), encoded by M5M_RS03225.
- ATP + Nicotinate ribonucleotide ⇌ PPi + Deamido-NAD in the cytosol. ATP:nicotinamide-nucleotide adenylyltransferase (EC 2.7.7.1, 2.7.7.18), encoded by M5M_RS09555.
- H2O + ATP + L-Glutamine + Deamido-NAD → NAD + PPi + AMP + L-Glutamate + 2 H+ in the cytosol. Deamido-NAD+:L-glutamine amido-ligase (AMP-forming) (EC 6.3.5.1), encoded by M5M_RS08470.
- ATP + NH3 + Deamido-NAD → NAD + PPi + AMP + 2 H+ in the cytosol. deamido-NAD+:ammonia ligase (AMP-forming) (EC 6.3.1.5, 6.3.5.1), encoded by M5M_RS08470.
- PRPP + Niacin → PPi + Nicotinate ribonucleotide in the cytosol. Nicotinate D-ribonucleotide:diphosphate phosphoribosyltransferase (EC 2.4.2.11), no gene assigned.

Genes: M5M_RS03225, M5M_RS08470, M5M_RS17615, M5M_RS09555, M5M_RS01260, M5M_RS08250, M5M_RS11300, M5M_RS11295, M5M_RS11305, M5M_RS00955, M5M_RS03345